One subsystem of NP_bin_55_pep (JianfengLiu1/Biohydrogen_GEMs_iMeta), a genome-scale metabolic model of an organism or community that the file does not name: 20 reactions and 4 genes.
The model file names no subsystems; reactions are grouped by the subsystem or pathway that their identifiers have in BiGG, VMH, KEGG or MetaCyc, so a group may be only a fragment of its pathway.

1. Acetyl-CoA C-acyltransferase (octanoyl-CoA) (r), EC 2.3.1.16, 2.3.1.9
   Acetyl-CoA + Octanoyl-CoA (n-C8:0CoA) ⇌ 3-Oxodecanoyl-CoA + Coenzyme A  (cytosol)

2. 3-hydroxyacyl-CoA dehydrogenase (3-oxodecanoyl-CoA), EC 1.1.1.211, 1.1.1.35
   3-Oxodecanoyl-CoA + H+ + Nicotinamide adenine dinucleotide - reduced ⇌ (S)-3-Hydroxydecanoyl-CoA + Nicotinamide adenine dinucleotide  (cytosol)
   Genes: NP_bin_55_GM001360

3. 3-hydroxyacyl-CoA dehydratase (3-hydroxydecanoyl-CoA), EC 4.2.1.17, 4.2.1.74
   (S)-3-Hydroxydecanoyl-CoA ⇌ Trans-Dec-2-enoyl-CoA + H2O  (cytosol)

4. Acetyl-CoA carboxylase, EC 6.4.1.2
   Acetyl-CoA + ATP + Bicarbonate → ADP + H+ + Malonyl CoA + Phosphate  (cytosol)
   Genes: NP_bin_55_GM000257

5. 3-hydroxyacyl-CoA dehydrogenase (3-oxohexanoyl-CoA), EC 1.1.1.211, 1.1.1.35
   3-Oxohexanoyl-CoA + H+ + Nicotinamide adenine dinucleotide - reduced ⇌ (S)-3-Hydroxyhexanoyl-CoA + Nicotinamide adenine dinucleotide  (cytosol)
   Genes: NP_bin_55_GM001360

6. 3-hydroxyacyl-CoA dehydratase (3-hydroxyhexanoyl-CoA), EC 4.2.1.17, 4.2.1.74
   (S)-3-Hydroxyhexanoyl-CoA ⇌ H2O + Trans-Hex-2-enoyl-CoA  (cytosol)

7. 3-hydroxyacyl-CoA dehydrogenase (3-oxododecanoyl-CoA), EC 1.1.1.211, 1.1.1.35
   3-Oxododecanoyl-CoA + H+ + Nicotinamide adenine dinucleotide - reduced ⇌ (S)-3-Hydroxydodecanoyl-CoA + Nicotinamide adenine dinucleotide  (cytosol)
   Genes: NP_bin_55_GM001360

8. 3-hydroxyacyl-CoA dehydratase (3-hydroxydodecanoyl-CoA), EC 4.2.1.17, 4.2.1.74
   (S)-3-Hydroxydodecanoyl-CoA ⇌ Trans-Dodec-2-enoyl-CoA + H2O  (cytosol)

9. 3-hydroxyacyl-CoA dehydrogenase (3-oxotetradecanoyl-CoA), EC 1.1.1.211, 1.1.1.35
   3-Oxotetradecanoyl-CoA + H+ + Nicotinamide adenine dinucleotide - reduced ⇌ (S)-3-Hydroxytetradecanoyl-CoA + Nicotinamide adenine dinucleotide  (cytosol)
   Genes: NP_bin_55_GM001360

10. 3-hydroxyacyl-CoA dehydratase (3-hydroxytetradecanoyl-CoA), EC 4.2.1.17, 4.2.1.74
   (S)-3-Hydroxytetradecanoyl-CoA ⇌ H2O + Trans-Tetradec-2-enoyl-CoA  (cytosol)

11. Acyl-CoA dehydrogenase (butanoyl-CoA), EC 1.3.3.6, 1.3.8.1, 1.3.8.7, 1.3.99.-, 1.3.99.3
   Butanoyl-CoA + Flavin adenine dinucleotide oxidized → Crotonoyl-CoA + Flavin adenine dinucleotide reduced  (cytosol)

12. Acyl-CoA dehydrogenase (butanoyl-CoA)
   Crotonoyl-CoA + Flavin adenine dinucleotide reduced → Butanoyl-CoA + Flavin adenine dinucleotide oxidized  (cytosol)
   Genes: NP_bin_55_GM000694 or NP_bin_55_GM000695

13. 3-hydroxyacyl-CoA dehydrogenase (acetoacetyl-CoA), EC 1.1.1.35
   Acetoacetyl-CoA + H+ + Nicotinamide adenine dinucleotide - reduced ⇌ (S)-3-Hydroxybutanoyl-CoA + Nicotinamide adenine dinucleotide  (cytosol)
   Genes: NP_bin_55_GM001360

14. 3-hydroxyacyl-CoA dehydrogenase (acetoacetyl-CoA), EC 1.1.1.35
   (S)-3-Hydroxybutanoyl-CoA + Nicotinamide adenine dinucleotide → Acetoacetyl-CoA + H+ + Nicotinamide adenine dinucleotide - reduced  (cytosol)
   Genes: NP_bin_55_GM001360

15. 3-hydroxyacyl-CoA dehydrogenase (3-oxooctanoyl-CoA), EC 1.1.1.211, 1.1.1.35
   3-Oxooctanoyl-CoA + H+ + Nicotinamide adenine dinucleotide - reduced ⇌ (S)-3-Hydroxyoctanoyl-CoA + Nicotinamide adenine dinucleotide  (cytosol)
   Genes: NP_bin_55_GM001360

16. 3-hydroxyacyl-CoA dehydrogenase (3-oxooctanoyl-CoA), EC 1.1.1.211, 1.1.1.35
   (S)-3-Hydroxyoctanoyl-CoA + Nicotinamide adenine dinucleotide → 3-Oxooctanoyl-CoA + H+ + Nicotinamide adenine dinucleotide - reduced  (cytosol)

17. 3-hydroxyacyl-CoA dehydrogenase (3-oxohexadecanoyl-CoA), EC 1.1.1.211, 1.1.1.35
   3-Oxohexadecanoyl-CoA + H+ + Nicotinamide adenine dinucleotide - reduced ⇌ (S)-3-Hydroxyhexadecanoyl-CoA + Nicotinamide adenine dinucleotide  (cytosol)
   Genes: NP_bin_55_GM001360

18. 3-hydroxyacyl-CoA dehydrogenase (3-oxohexadecanoyl-CoA), EC 1.1.1.211, 1.1.1.35
   (S)-3-Hydroxyhexadecanoyl-CoA + Nicotinamide adenine dinucleotide → 3-Oxohexadecanoyl-CoA + H+ + Nicotinamide adenine dinucleotide - reduced  (cytosol)

19. 3-hydroxyacyl-CoA dehydrogenase (3-oxooctadecanoyl-CoA), peroxisomal, EC 1.1.1.35
   3-Oxooctadecanoyl-CoA + H+ + Nicotinamide adenine dinucleotide - reduced ⇌ (S)-3-Hydroxyoctadecanoyl-CoA + Nicotinamide adenine dinucleotide  (cytosol)
   Genes: NP_bin_55_GM001360

20. 3-hydroxyacyl-CoA dehydrogenase (3-oxooctadecanoyl-CoA), EC 1.1.1.35
   (S)-3-Hydroxyoctadecanoyl-CoA + Nicotinamide adenine dinucleotide → 3-Oxooctadecanoyl-CoA + H+ + Nicotinamide adenine dinucleotide - reduced  (cytosol)

Genes: NP_bin_55_GM000257, NP_bin_55_GM000694, NP_bin_55_GM000695, NP_bin_55_GM001360

Subsystem: Membrane Lipid Metabolism